One subsystem of CA (cumbof/muODE), a genome-scale metabolic model of an organism or community that the file does not name: 9 reactions and 2 genes.

1. (3R)-3-Hydroxyacyl-CoA:NADP+ oxidoreductase, EC 1.1.1.36
   NADP + (R)-3-Hydroxyacyl-CoA <=> H+ + NADPH + 3-Oxoacyl-CoA  (cytosol)

2. 3_Hydroxybutyryl_CoA_reductase, EC 1.1.1.36
   NAD + M_3_Hydroxybutyryl_CoA <=> 2 H+ + NADH + Acetoacetyl-CoA  (cytosol)
   Genes: AAVN02000003_1_46 or AAVN02000007_1_64

3. (R)-3-Hydroxybutanoyl-CoA:NADP+ oxidoreductase, EC 1.1.1.36
   H+ + NADPH + Acetoacetyl-CoA => NADP + (R)-3-Hydroxybutanoyl-CoA  (cytosol)
   Genes: AAVN02000003_1_46 or AAVN02000007_1_64

4. (S)-3-Hydroxybutanoyl-CoA:NADP+ oxidoreductase, EC 1.1.1.36
   2 H+ + NADPH + Acetoacetyl-CoA => NADP + 3-Hydroxybutanoyl-CoA  (cytosol)
   Genes: AAVN02000003_1_46 or AAVN02000007_1_64

5. (3R)-3-Hydroxyacyl-CoA:NADP+ oxidoreductase, EC 1.1.1.36
   H+ + NADPH + 3-Oxodecanoyl-CoA <=> NADP + (R)-Hydroxydecanoyl-CoA  (cytosol)
   Genes: AAVN02000003_1_46 or AAVN02000007_1_64

6. (R)-Hydroxyacyl-CoA:NADP oxidoreductase, EC 1.1.1.36
   H+ + NADPH + 3-Oxododecanoyl-CoA <=> NADP + (R)-3-Hydroxydodecanoyl-CoA  (cytosol)
   Genes: AAVN02000003_1_46 or AAVN02000007_1_64

7. (3R)-3-Hydroxyacyl-CoA:NADP+ oxidoreductase, EC 1.1.1.36
   H+ + NADPH + 3-Oxotetradecanoyl-CoA <=> NADP + (R)-3-hydroxytetradecanoyl-coa  (cytosol)
   Genes: AAVN02000003_1_46 or AAVN02000007_1_64

8. (3R)-3-Hydroxyacyl-CoA:NADP+ oxidoreductase, EC 1.1.1.36
   H+ + NADPH + 3-Oxohexanoyl-CoA <=> NADP + (R)-Hydroxyhexanoyl-CoA  (cytosol)
   Genes: AAVN02000003_1_46 or AAVN02000007_1_64

9. (3R)-3-Hydroxyacyl-CoA:NADP+ oxidoreductase, EC 1.1.1.36
   H+ + NADPH + 3-Oxooctanoyl-CoA <=> NADP + (R)-Hydroxyoctanoyl-CoA  (cytosol)
   Genes: AAVN02000003_1_46 or AAVN02000007_1_64

Genes: AAVN02000003_1_46, AAVN02000007_1_64

Subsystem: PWY-8425